One subsystem of lane122s000540_bin.2.p (franciscozorrilla/soil_auxo), a genome-scale metabolic model of an organism or community that the file does not name: 12 reactions and 19 genes.
The model file names no subsystems; reactions are grouped by the subsystem or pathway that their identifiers have in BiGG, VMH, KEGG or MetaCyc, so a group may be only a fragment of its pathway.

1. Acetyl CoA C acyltransferase  decanoyl CoA, EC 2.3.1.16
   Acetyl-CoA + Decanoyl CoA <=> 3-Oxododecanoyl-CoA + CoA  (cytosol)
   Genes: NODE_3_length_989594_cov_103_351941_794
   Rhea 31183, 31184; KEGG R04742; MetaNetX MNXR95200

2. Acetyl CoA C acyltransferase  dodecanoyl CoA
   Acetyl-CoA + Dodecanoyl CoA n C120CoA <=> 3-Oxotetradecanoyl-CoA + CoA  (cytosol)
   Genes: NODE_3_length_989594_cov_103_351941_794
   MetaNetX MNXR95202

3. Acyl CoA dehydrogenase  2 methylbutnoyl CoA, EC 1.3.99.2
   2 2-Methylbutanoyl-CoA + O2 => 2 Trans-2-Methylbut-2-enoyl-CoA + 2 H2O  (cytosol)
   Genes: NODE_1_length_1058893_cov_77_315366_6 or NODE_3_length_989594_cov_103_351941_795 or NODE_4_length_438436_cov_103_358991_124
   MetaNetX MNXR95309

4. Acyl CoA dehydrogenase  decanoyl CoA, EC 1.3.99.3
   Decanoyl CoA + NAD+ <=> Trans-Dec-2-enoyl-CoA + H+ + NADH  (cytosol)
   Genes: NODE_2_length_1045098_cov_75_010510_415 or NODE_3_length_989594_cov_103_351941_354
   MetaNetX MNXR95312

5. Acyl CoA dehydrogenase  dodecanoyl CoA
   Dodecanoyl CoA n C120CoA + NAD+ <=> H+ + NADH + Trans Dodec 2 enoyl CoA  (cytosol)
   Genes: NODE_2_length_1045098_cov_75_010510_415 or NODE_3_length_989594_cov_103_351941_354
   MetaNetX MNXR95314

6. 3 hydroxyacyl CoA dehydratase  3 hydroxydodecanoyl CoA, EC 4.2.1.17, 4.2.1.74
   (S)-3-Hydroxydodecanoyl-CoA <=> H2O + Trans Dodec 2 enoyl CoA  (cytosol)
   Genes: NODE_1_length_1058893_cov_77_315366_11 or NODE_2_length_1045098_cov_75_010510_867
   Rhea 31075, 31076; KEGG R04170; MetaNetX MNXR97890

7. Acyl-CoA dehydrogenase (hexadecanoyl-CoA)
   NAD+ + Palmitoyl-CoA (n-C16:0CoA) <=> H+ + Trans-Hexadec-2-enoyl-CoA + NADH  (cytosol)
   Genes: NODE_2_length_1045098_cov_75_010510_415 or NODE_3_length_989594_cov_103_351941_354
   Rhea 46072, 46073; MetaNetX MNXR95316

8. Enoyl CoA hydratase  bacterial, EC 4.2.1.17
   2-Methylprop-2-enoyl-CoA + H2O + H+ <=> S 3 Hydroxyisobutyryl CoA C25H38N7O18P3S  (cytosol)
   Genes: NODE_1_length_1058893_cov_77_315366_11 or NODE_2_length_1045098_cov_75_010510_867
   Rhea 31175, 31176; KEGG R04224; MetaNetX MNXR138263

9. 3 hydroxyacyl CoA dehydrogenase  acetoacetyl CoA, EC 1.1.1.35
   Acetoacetyl-CoA + H+ + NADH <=> S 3 Hydroxybutyryl CoA + NAD+  (cytosol)
   Genes: NODE_2_length_1045098_cov_75_010510_416 or NODE_3_length_989594_cov_103_351941_793
   Rhea 30799, 30800; KEGG R01975; MetaNetX MNXR100541

10. 3 hydroxyacyl CoA dehydratase  3 hydroxybutanoyl CoA, EC 4.2.1.150, 4.2.1.17, 4.2.1.55
   S 3 Hydroxybutyryl CoA <=> Crotonoyl-CoA + H2O  (cytosol)
   Genes: NODE_1_length_1058893_cov_77_315366_11 or NODE_2_length_1045098_cov_75_010510_867
   Rhea 26558, 26559; KEGG R03026; MetaNetX MNXR97883

11. 3 hydroxyacyl CoA dehydrogenase
   3-Hydroxy-2-methylpropanoate + NAD+ => H+ + S Methylmalonate semialdehyde + NADH  (cytosol)
   Genes: NODE_3_length_989594_cov_103_351941_793
   MetaNetX MNXR100553

12. B-ketoacyl synthetase (n-C14:0), EC 2.3.1.41
   Acetyl-CoA + 17 H+ + 6 Malonyl CoA + 12 NADPH => 6 CO2 + 7 CoA + 5 H2O + 12 NADP+ + Tetradecanoate (n-C14:0)  (cytosol)
   Genes: (NODE_1_length_1058893_cov_77_315366_307 and NODE_1_length_1058893_cov_77_315366_308 and NODE_1_length_1058893_cov_77_315366_752 and NODE_1_length_1058893_cov_77_315366_792 and NODE_1_length_1058893_cov_77_315366_793 and NODE_4_length_438436_cov_103_358991_174) or (NODE_1_length_1058893_cov_77_315366_307 and NODE_1_length_1058893_cov_77_315366_308 and NODE_1_length_1058893_cov_77_315366_792 and NODE_1_length_1058893_cov_77_315366_909 and NODE_3_length_989594_cov_103_351941_434 and NODE_5_length_308367_cov_102_407451_280)
   MetaNetX MNXR100917

Subsystem: Lipids